One subsystem of Path2Models BMID000000141518, a genome-scale metabolic model of Paenibacillus mucilaginosus (strain KNP414): 16 reactions and 24 genes.
The model assigns no subsystems; reactions are grouped by the KEGG pathway of their KEGG reaction, so a group may be only a fragment of its pathway. Arrows are two-way because the pipeline did not curate directions.

1. ATP:(R)-glycerate 3-phosphotransferase, EC 2.7.1.31
   H(+) + 3-phospho-D-glycerate + ADP <-> D-glycerate + ATP  (intracellular)
   Genes: KNP414_01818 or KNP414_04894 or MetaCyc_GJD1_1818_MONOMER or MetaCyc_GJD1_4894_MONOMER

2. D-Glyceraldehyde:NAD+ oxidoreductase, EC 1.2.1.3
   H2O + D-glyceraldehyde + NAD(+) <-> 2 H(+) + NADH(2-) + D-glycerate  (intracellular)
   Genes: KNP414_02599

3. UDP-6-sulfo-6-deoxyglucose sulfohydrolase, EC 3.13.1.1
   H2O + UDP-alpha-D-6-sulfoquinovose <-> UDP-D-glucose(2-) + HSO(3)(-)  (intracellular)
   Genes: KNP414_04604

4. UDPglucose:1,2-diacylglycerol 3-D-glucosyltransferase, EC 2.4.1.157
   H(+) + UDP + 3-D-Glucosyl-1,2-diacylglycerol <-> UDP-D-glucose(2-) + 1,2-diacyl-sn-glycerol  (intracellular)
   Genes: KNP414_00359 or KNP414_00729

5. triacylglycerol acylhydrolase, EC 3.1.1.3, 3.1.1.34, 3.1.1.79
   H2O + a triacylglycerol <-> H(+) + 1,2-diacyl-sn-glycerol + fatty acid anion  (intracellular)
   Genes: KNP414_04597 or MetaCyc_GJD1_6136_MONOMER

6. 1,2-diacyl-sn-glycerol acylhydrolase, EC 3.1.1.-, 3.1.1.3, 3.1.1.79
   H2O + 1,2-diacyl-sn-glycerol <-> H(+) + a monoacylglycerol + fatty acid anion  (intracellular)
   Genes: KNP414_04597

7. 1-acylglycerol acylhydrolase, EC 3.1.1.23, 3.1.1.79
   H2O + a monoacylglycerol <-> H(+) + fatty acid anion + alditol  (intracellular)

8. ATP:glycerol 3-phosphotransferase, EC 2.7.1.30
   H(+) + sn-glycerol 3-phosphate(2-) + ADP <-> ATP + alditol  (intracellular)
   Genes: KNP414_07838 or MetaCyc_GJD1_4777_MONOMER

9. sn-glycerol-3-phosphate phosphohydrolase, EC 3.1.3.21
   H2O + sn-glycerol 3-phosphate(2-) <-> alditol + phosphate  (intracellular)
   Genes: KNP414_07838

10. ATP:1,2-diacylglycerol 3-phosphotransferase, EC 2.7.1.107
   H(+) + a 1,2-diacylglycerol-3-phosphate + ADP <-> ATP + 1,2-diacyl-sn-glycerol  (intracellular)
   Genes: KNP414_04119 or MetaCyc_GJD1_4119_MONOMER

11. 1,2-diacyl-sn-glycerol 3-phosphate phosphohydrolase, EC 3.1.3.4, 3.1.3.81
   1,2-diacyl-sn-glycerol + phosphate <-> a 1,2-diacylglycerol-3-phosphate + H2O  (intracellular)
   Genes: KNP414_04119 or MetaCyc_GJD1_730_MONOMER

12. acyl-CoA:1-acyl-sn-glycerol-3-phosphate 2-O-acyltransferase, EC 2.3.1.51
   a 1,2-diacylglycerol-3-phosphate + CoA <-> 1-acyl-sn-glycerol 3-phosphate + acyl-CoA  (intracellular)
   Genes: KNP414_02760 or KNP414_04201 or MetaCyc_GJD1_4201_MONOMER

13. acyl-CoA:sn-glycerol-3-phosphate 1-O-acyltransferase, EC 2.3.1.15
   CoA + 1-acyl-sn-glycerol 3-phosphate <-> acyl-CoA + sn-glycerol 3-phosphate(2-)  (intracellular)
   Genes: KNP414_02767 or KNP414_05862

14. acyl-CoA:1,2-diacyl-sn-glycerol O-acyltransferase, EC 2.3.1.20
   CoA + a triacylglycerol <-> acyl-CoA + 1,2-diacyl-sn-glycerol  (intracellular)
   Genes: KNP414_04597

15. UDPgalactose:1,2-diacylglycerol 3-beta-D-galactosyltransferase, EC 2.4.1.46
   H(+) + UDP + 1,2-diacyl-3-beta-D-galactosyl-sn-glycerol <-> 1,2-diacyl-sn-glycerol + UDP-alpha-D-galactose  (intracellular)
   Genes: MetaCyc_GJD1_729_MONOMER

16. Digalactosyl-diacylglycerol galactohydrolase, EC 3.2.1.22
   3-[alpha-D-galactosyl-(1->6)-beta-D-galactosyl]-1,2-diacyl-sn-glycerol + H2O <-> D-galactopyranose + 1,2-diacyl-3-beta-D-galactosyl-sn-glycerol  (intracellular)
   Genes: KNP414_00697 or KNP414_01552 or KNP414_06343

Subsystem: Glycerolipid metabolism